One subsystem of SRR9219865.asm1 (Gibbons-Lab/2021_microbiome_course_data), a genome-scale metabolic model of an organism or community that the file does not name: 229 reactions and 262 genes (part 1 of 2).
The model file names no subsystems; reactions are grouped by the subsystem or pathway that their identifiers have in BiGG, VMH, KEGG or MetaCyc, so a group may be only a fragment of its pathway.

1. 2  hydroxymethyl phenol transport inout via proton symport
   2 Hydroxymethyl phenol [extracellular space] + H+ [extracellular space] <=> 2 Hydroxymethyl phenol [cytosol] + H+ [cytosol]
   MetaNetX MNXR94804

2. 2 Phosphoglycolate transport inout via proton symport
   2-Phosphoglycolate [extracellular space] + H+ [extracellular space] <=> 2-Phosphoglycolate [cytosol] + H+ [cytosol]
   MetaNetX MNXR94822

3. MNXR68734
   4-Hydroxy-benzyl alcohol [extracellular space] <=> 4-Hydroxy-benzyl alcohol [cytosol]

4. Trans-4-Hydroxy-L-proline transport (transport mechanism unknown - evidence from biolog data)
   Trans 4 Hydroxy L proline [extracellular space] <=> Trans 4 Hydroxy L proline [cytosol]

5. 4-hydroxy-L-threonine transport
   4-Hydroxy-L-threonine [extracellular space] <=> 4-Hydroxy-L-threonine [periplasm]
   Genes: k141_1404_1 or k141_1405_20 or k141_691_25 or k141_78_21
   MetaNetX MNXR95025

6. N-Acetyl-D-glucosamine transport via PEP:Pyr PTS
   N-Acetyl-D-glucosamine [extracellular space] + Phosphoenolpyruvate [cytosol] => N-Acetyl-D-glucosamine 6-phosphate [cytosol] + Pyruvate [cytosol]
   Genes: k141_1466_14 or k141_244_55 or (k141_1409_33 and k141_1466_14) or (k141_1318_44 and k141_1409_33 and k141_1466_14)
   MetaNetX MNXR95253

7. Galactose transport via PTS
   D-Galactose [extracellular space] + Phosphoenolpyruvate [cytosol] <=> D-Galactose 6-phosphate [cytosol] + Pyruvate [cytosol]
   Genes: k141_1466_14 and k141_590_45 and k141_654_27

8. Lactose transport via PEP:Pyr PTS
   Lactose [extracellular space] + Phosphoenolpyruvate [cytosol] <=> Lactose-6-phosphate [cytosol] + Pyruvate [cytosol]
   Genes: k141_590_45 and k141_654_27
   MetaNetX MNXR101001

9. Adenosine transport in via proton symport
   Adenosine [extracellular space] + H+ [extracellular space] => Adenosine [cytosol] + H+ [cytosol]
   Genes: k141_1241_26
   Rhea 29987, 29988; MetaNetX MNXR95461

10. Dipeptide transport via ABC system ala-gln
   Ala-Gln [extracellular space] + ATP [cytosol] + H2O [cytosol] => ADP [cytosol] + Ala-Gln [cytosol] + H+ [cytosol] + Phosphate [cytosol]
   Genes: k141_1383_62

11. Dipeptide transport via ABC system ala-gly
   L-alanylglycine [extracellular space] + ATP [cytosol] + H2O [cytosol] => ADP [cytosol] + L-alanylglycine [cytosol] + H+ [cytosol] + Phosphate [cytosol]
   Genes: k141_1383_62

12. Dipeptide transport via ABC system ala-his
   Ala-His [extracellular space] + ATP [cytosol] + H2O [cytosol] => ADP [cytosol] + Ala-His [cytosol] + H+ [cytosol] + Phosphate [cytosol]
   Genes: k141_1383_62

13. Dipeptide transport via ABC system ala-leu
   Ala-Leu [extracellular space] + ATP [cytosol] + H2O [cytosol] => ADP [cytosol] + Ala-Leu [cytosol] + H+ [cytosol] + Phosphate [cytosol]
   Genes: k141_1383_62

14. Dipeptide transport via ABC system ala-thr
   Ala-L-Thr-L [extracellular space] + ATP [cytosol] + H2O [cytosol] => ADP [cytosol] + Ala-L-Thr-L [cytosol] + H+ [cytosol] + Phosphate [cytosol]
   Genes: k141_1383_62

15. L-alanine transport via ABC system
   L-Alanine [extracellular space] + ATP [cytosol] + H2O [cytosol] => ADP [cytosol] + L-Alanine [cytosol] + H+ [cytosol] + Phosphate [cytosol]
   Genes: k141_1318_177 or k141_1421_73 or k141_590_220 or k141_590_221 or (k141_1116_113 and k141_1116_114 and k141_1116_115 and k141_1116_116)
   MetaNetX MNXR95703

16. Arbutin transport via PEPPyr PTS
   Arbutin [extracellular space] + Phosphoenolpyruvate [cytosol] => Arbutin 6-phosphate [cytosol] + Pyruvate [cytosol]
   Genes: k141_1466_14 or (k141_1466_14 and k141_244_55)
   Rhea 34943, 34944; MetaNetX MNXR95932

17. L-arabinose transport via proton symport
   L-Arabinose [extracellular space] + H+ [extracellular space] => L-Arabinose [cytosol] + H+ [cytosol]
   Genes: k141_1487_33 or k141_870_2
   MetaNetX MNXR95936

18. L-ascorbate transport via PEP:Pyr PTS
   L-Ascorbate [extracellular space] + Phosphoenolpyruvate [cytosol] => L-ascorbate-6-phosphate [cytosol] + Pyruvate [cytosol]
   Genes: k141_1466_14 and k141_201_11

19. L asparagine reversible transport via proton symport
   L-Asparagine [extracellular space] + H+ [extracellular space] => L-Asparagine [cytosol] + H+ [cytosol]
   Genes: k141_1169_24 or k141_1408_4 or k141_201_63
   MetaNetX MNXR96066

20. Arsenite transport via diffusion (extracellular to cytoplasm)
   Arsenite [cytosol] <=> Arsenite [extracellular space]
   Genes: k141_1116_178

21. Arsenate transporter
   Arsenate [cytosol] => Arsenate [extracellular space]
   Genes: k141_1116_178

22. L-aspartate transport via ABC system, EC 3.6.3.21
   L-Aspartate [extracellular space] + ATP [cytosol] + H2O [cytosol] => ADP [cytosol] + L-Aspartate [cytosol] + H+ [cytosol] + Phosphate [cytosol]
   Genes: k141_1318_177 or k141_1421_73 or k141_590_220 or k141_590_221 or (k141_590_220 and k141_590_221) or (k141_1409_16 and k141_1409_17 and k141_1409_18)
   Rhea 29039, 29040; MetaNetX MNXR96103

23. L aspartate reversible transport via proton symport
   L-Aspartate [extracellular space] + H+ [extracellular space] => L-Aspartate [cytosol] + H+ [cytosol]
   Genes: k141_1169_24 or k141_1237_12 or k141_1408_4 or k141_201_127 or k141_201_63
   MetaNetX MNXR96106

24. Beta Alanine transport in via proton symport
   Beta-Alanine [extracellular space] + H+ [extracellular space] => Beta-Alanine [cytosol] + H+ [cytosol]
   Genes: k141_244_7
   Rhea 29459, 29460; MetaNetX MNXR96212

25. Biotin ABC transporter
   ATP [cytosol] + Biotin [extracellular space] + H2O [cytosol] => ADP [cytosol] + Biotin [cytosol] + H+ [cytosol] + Phosphate [cytosol]
   Genes: k141_1209_9

26. Butanesulfonate transport via ABC system
   ATP [cytosol] + Butanesulfonate [extracellular space] + H2O [cytosol] => ADP [cytosol] + Butanesulfonate [cytosol] + H+ [cytosol] + Phosphate [cytosol]
   Genes: k141_1410_21 and k141_78_26
   MetaNetX MNXR96350

27. Calcium efflux  via ABC system, EC 3.6.3.8
   ATP [cytosol] + Calcium [cytosol] + H2O [cytosol] => ADP [cytosol] + Calcium [extracellular space] + H+ [cytosol] + Phosphate [cytosol]
   Genes: k141_1391_9
   Rhea 18105, 18106; MetaNetX MNXR96435

28. Calcium transport inout via proton antiporter
   Calcium [cytosol] + H+ [extracellular space] => Calcium [extracellular space] + H+ [cytosol]
   Genes: k141_197_20
   MetaNetX MNXR96437

29. Cytochrome c peroxidase
   2 Ferrocytochrome c C42H53FeN8O6S2 [cytosol] + Hydrogen peroxide [periplasm] => 2 Ferricytochrome c C42H52FeN8O6S2 [cytosol] + 2 H2O [periplasm]
   Genes: k141_1009_2

30. Cadmium transport out via ABC system, EC 3.6.3.3, 3.6.3.46
   ATP [cytosol] + Cadmium [cytosol] + H2O [cytosol] => ADP [cytosol] + Cadmium [extracellular space] + H+ [cytosol] + Phosphate [cytosol]
   Genes: k141_1116_128 or k141_1447_33
   Rhea 12132, 12133; MetaNetX MNXR96495

31. Cellobiose transport via ATP transporter
   ATP [cytosol] + Cellobiose [extracellular space] + H2O [cytosol] => ADP [cytosol] + Cellobiose [cytosol] + H+ [cytosol] + Phosphate [cytosol]
   Genes: k141_1543_45 and k141_857_9
   MetaNetX MNXR96587

32. Choline sulfate transport in via ABC system
   ATP [cytosol] + Choline sulfate [extracellular space] + H2O [cytosol] => ADP [cytosol] + Choline sulfate [cytosol] + H+ [cytosol] + Phosphate [cytosol]
   Genes: k141_227_13 and k141_227_14
   MetaNetX MNXR96706

33. L-carnitine transport via ABC system
   ATP [cytosol] + L-Carnitine [extracellular space] + H2O [cytosol] => ADP [cytosol] + L-Carnitine [cytosol] + H+ [cytosol] + Phosphate [cytosol]
   Genes: k141_227_14 or (k141_227_13 and k141_227_14)
   Rhea 38719, 38720; MetaNetX MNXR96905

34. Crotonobetaine transport in via ABC system
   ATP [cytosol] + Crotonobetaine [extracellular space] + H2O [cytosol] => ADP [cytosol] + Crotonobetaine [cytosol] + H+ [cytosol] + Phosphate [cytosol]
   Genes: k141_227_14 or (k141_227_13 and k141_227_14)
   MetaNetX MNXR96938

35. L-cysteine transport via ABC system, EC 3.6.3.21
   ATP [cytosol] + L-Cysteine [extracellular space] + H2O [cytosol] => ADP [cytosol] + L-Cysteine [cytosol] + H+ [cytosol] + Phosphate [cytosol]
   Genes: k141_1318_177 or k141_1421_73 or k141_590_220 or k141_590_221 or (k141_590_221 and k141_691_121)
   Rhea 29783, 29784; MetaNetX MNXR97025

36. Cytidine transport in via proton symport
   Cytidine [extracellular space] + H+ [extracellular space] => Cytidine [cytosol] + H+ [cytosol]
   Genes: k141_1169_29 or k141_1241_26 or k141_880_18
   Rhea 29983, 29984; MetaNetX MNXR97044

37. Major Facilitator(MFS) TCDB:2.A.1.14.6
   Chloride [extracellular space] <=> Chloride [cytosol]
   Genes: k141_822_20
   Rhea 29823, 29824; MetaNetX MNXR96797

38. D-alanine transport via proton symport
   D-Alanine [extracellular space] + H+ [extracellular space] => D-Alanine [cytosol] + H+ [cytosol]
   Genes: k141_392_31 or k141_869_3 or k141_97_12
   Rhea 28903, 28904; MetaNetX MNXR97135

39. Dodecanoate transport via proton symport
   Dodecanoate (n-C12:0) [periplasm] + H+ [periplasm] => Dodecanoate (n-C12:0) [cytosol] + H+ [cytosol]
   Genes: k141_921_13
   MetaNetX MNXR97210

40. Dihydroxyacetone transport via facilitated diffusion
   Dihydroxyacetone [extracellular space] <=> Dihydroxyacetone [cytosol]
   Genes: k141_418_29
   MetaNetX MNXR97367

41. Dipeptide transport via ABC system  ala asp
   Ala L asp L [extracellular space] + ATP [cytosol] + H2O [cytosol] => ADP [cytosol] + Ala L asp L [cytosol] + H+ [cytosol] + Phosphate [cytosol]
   Genes: k141_1383_62 or (k141_1543_74 and k141_857_6 and k141_857_7 and k141_857_8)
   Rhea 37263, 37264; MetaNetX MNXR97467

42. Dipeptide transport via ABC system  gly glu
   ATP [cytosol] + Gly glu L [extracellular space] + H2O [cytosol] => ADP [cytosol] + Gly glu L [cytosol] + H+ [cytosol] + Phosphate [cytosol]
   Genes: k141_1383_62 or (k141_1543_74 and k141_857_6 and k141_857_7 and k141_857_8)
   MetaNetX MNXR97468

43. Dipeptide transport via ABC system  met ala
   ATP [cytosol] + H2O [cytosol] + Met L ala L C8H16N2O3S [extracellular space] => ADP [cytosol] + H+ [cytosol] + Met L ala L C8H16N2O3S [cytosol] + Phosphate [cytosol]
   Genes: k141_1383_62 or (k141_1543_74 and k141_857_6 and k141_857_7 and k141_857_8)
   MetaNetX MNXR97470

44. Dipeptide transport via ABC system  gly asp
   ATP [cytosol] + Gly asp L [extracellular space] + H2O [cytosol] => ADP [cytosol] + Gly asp L [cytosol] + H+ [cytosol] + Phosphate [cytosol]
   Genes: k141_1383_62 or (k141_1543_74 and k141_857_6 and k141_857_7 and k141_857_8)
   MetaNetX MNXR142734

45. Dipeptide transport via ABC system  gly pro L
   ATP [cytosol] + Gly pro L C7H12N2O3 [extracellular space] + H2O [cytosol] => ADP [cytosol] + Gly pro L C7H12N2O3 [cytosol] + H+ [cytosol] + Phosphate [cytosol]
   Genes: k141_1383_62 or (k141_1543_74 and k141_857_6 and k141_857_7 and k141_857_8)
   MetaNetX MNXR97472

46. Dipeptide transport via ABC system  cgly
   ATP [cytosol] + Cys Gly [extracellular space] + H2O [cytosol] => ADP [cytosol] + Cys Gly [cytosol] + H+ [cytosol] + Phosphate [cytosol]
   Genes: k141_1383_62 or (k141_1543_74 and k141_857_6 and k141_857_7 and k141_857_8)
   MetaNetX MNXR96656

47. Dipeptide transport via ABC system  ala glu
   Ala L glu L [extracellular space] + ATP [cytosol] + H2O [cytosol] => ADP [cytosol] + Ala L glu L [cytosol] + H+ [cytosol] + Phosphate [cytosol]
   Genes: k141_1383_62 or (k141_1543_74 and k141_857_6 and k141_857_7 and k141_857_8)
   MetaNetX MNXR97474

48. Dipeptide transport via ABC system  gly asn
   ATP [cytosol] + Gly asn L [extracellular space] + H2O [cytosol] => ADP [cytosol] + Gly asn L [cytosol] + H+ [cytosol] + Phosphate [cytosol]
   Genes: k141_1383_62 or (k141_1543_74 and k141_857_6 and k141_857_7 and k141_857_8)
   MetaNetX MNXR97479

49. 5-Deoxy-D-ribose transport by diffusion
   5'-deoxyribose [cytosol] => 5'-deoxyribose [extracellular space]

50. S-methyl-5-thio-D-ribose 1-phosphate transport via diffusion
   5-Methylthio-5-deoxy-D-ribulose 1-phosphate [cytosol] => 5-Methylthio-5-deoxy-D-ribulose 1-phosphate [extracellular space]

51. D-serine transport via proton symport
   H+ [extracellular space] + D-Serine [extracellular space] => H+ [cytosol] + D-Serine [cytosol]
   Genes: k141_392_31 or k141_869_3 or k141_97_12
   MetaNetX MNXR97798

52. 1-deoxy-d-xyluose transport
   1-deoxy-D-xylulose [extracellular space] <=> 1-deoxy-D-xylulose [periplasm]
   Genes: k141_1404_1 or k141_1405_20 or k141_691_25 or k141_78_21
   Rhea 28446, 28447; MetaNetX MNXR97833

53. Ethanolamine transport inout via proton symport
   Ethanolamine [extracellular space] + H+ [extracellular space] => Ethanolamine [cytosol] + H+ [cytosol]
   Genes: k141_1466_40
   MetaNetX MNXR97975

54. Ethanesulfonate transport via ABC system
   ATP [cytosol] + Ethanesulfonate [extracellular space] + H2O [cytosol] => ADP [cytosol] + Ethanesulfonate [cytosol] + H+ [cytosol] + Phosphate [cytosol]
   Genes: k141_1410_21 and k141_78_26
   MetaNetX MNXR97977

55. Iron (II) transport via ABC system
   ATP [cytosol] + Fe2+ [extracellular space] + H2O [cytosol] => ADP [cytosol] + Fe2+ [cytosol] + H+ [cytosol] + Phosphate [cytosol]
   Genes: k141_1116_68 or k141_253_48 or (k141_1170_38 and k141_253_50) or (k141_1170_38 and k141_1170_40 and k141_253_50) or (k141_1170_40 and k141_457_4 and k141_457_5 and k141_457_6)
   MetaNetX MNXR99504

56. Iron transport from ferric-dicitrate via ABC system
   ATP [cytosol] + Fe(III)dicitrate [extracellular space] + H2O [cytosol] => ADP [cytosol] + 2 Citrate [cytosol] + Iron (Fe3+) [cytosol] + H+ [cytosol] + Phosphate [cytosol]
   Genes: k141_1170_38 and k141_253_50

57. Ferric iron uptake, plasma membrane
   Iron (Fe3+) [extracellular space] <=> Iron (Fe3+) [cytosol]
   Genes: (k141_1318_116 and k141_1318_117) or (k141_1318_117 and k141_793_10)
   Rhea 34971, 34972; MetaNetX MNXR99522

58. Iron (III) transport via ABC system, EC 3.6.3.30
   ATP [cytosol] + Iron (Fe3+) [extracellular space] + H2O [cytosol] => ADP [cytosol] + Iron (Fe3+) [cytosol] + H+ [cytosol] + Phosphate [cytosol]
   Genes: k141_1170_40 or k141_1400_11 or k141_820_10 or k141_820_11 or k141_88_34 or (k141_820_10 and k141_820_11) or (k141_820_10 and k141_88_33) or (k141_820_11 and k141_88_34) or (k141_88_33 and k141_88_34)
   Rhea 12332, 12333; MetaNetX MNXR99525

59. Iron  III  dicitrate transport via ABC system
   ATP [cytosol] + 2 Citrate [extracellular space] + Iron (Fe3+) [extracellular space] + H2O [cytosol] => ADP [cytosol] + 2 Citrate [cytosol] + Iron (Fe3+) [cytosol] + H+ [cytosol] + Phosphate [cytosol]
   Genes: k141_457_3 or k141_820_10 or (k141_820_10 and k141_820_11) or (k141_88_33 and k141_88_34) or (k141_253_49 and k141_457_4 and k141_457_6)
   MetaNetX MNXR99538

60. Formate transport in via proton symport
   Formate [extracellular space] + H+ [extracellular space] => Formate [cytosol] + H+ [cytosol]
   Genes: k141_211_5 or k141_807_35
   MetaNetX MNXR99621

61. D-fructose transport via PEP:Pyr PTS
   D-Fructose [extracellular space] + Phosphoenolpyruvate [cytosol] => D-Fructose 1-phosphate [cytosol] + Pyruvate [cytosol]
   Genes: k141_1241_23 or (k141_1241_23 and k141_1466_14) or (k141_1284_36 and k141_590_128) or (k141_1284_38 and k141_66_9) or (k141_1466_14 and k141_590_126) or (k141_1466_14 and k141_590_127) or (k141_1466_14 and k141_590_128) or (k141_418_54 and k141_418_55) or (k141_66_7 and k141_66_8 and k141_66_9) or (k141_126_3 and k141_1284_35 and k141_66_7 and k141_66_8) or (k141_126_4 and k141_1284_36 and k141_590_126 and k141_590_128) or (k141_1466_14 and k141_590_126 and k141_590_127 and k141_590_128)
   MetaNetX MNXR99661

62. D-fructose transport in via proton symport (periplasm)
   D-Fructose [periplasm] + H+ [periplasm] => D-Fructose [cytosol] + H+ [cytosol]
   Genes: k141_1543_41
   MetaNetX MNXR99664

63. Fumarate reversible transport via symport
   Fumarate [extracellular space] + H+ [extracellular space] => Fumarate [cytosol] + H+ [cytosol]
   Genes: k141_1555_8 or k141_590_11
   MetaNetX MNXR99713

64. D-galactonate transport via proton symport, reversible
   D-Galactonate [extracellular space] + H+ [extracellular space] => D-Galactonate [cytosol] + H+ [cytosol]
   Genes: k141_418_67
   Rhea 29835, 29836; MetaNetX MNXR99960

65. Galactarate transport in via proton symport
   D Galactarate [extracellular space] + H+ [extracellular space] => D Galactarate [cytosol] + H+ [cytosol]
   Genes: k141_1487_88
   MetaNetX MNXR99962

66. Galactitol transport via PEP:Pyr PTS
   Galactitol [extracellular space] + Phosphoenolpyruvate [cytosol] => Galactitol 1-phosphate [cytosol] + Pyruvate [cytosol]
   Genes: k141_1466_14 or (k141_1116_145 and k141_1142_1) or (k141_1116_145 and k141_1466_14) or (k141_1116_143 and k141_1116_145 and k141_1142_1)
   MetaNetX MNXR100018

67. D-galacturonate transport via proton symport, reversible
   D-Galacturonate [extracellular space] + H+ [extracellular space] => D-Galacturonate [cytosol] + H+ [cytosol]
   Genes: k141_1464_2
   MetaNetX MNXR100020

68. D-galactose transport via ABC system, EC 3.6.3.17
   ATP [cytosol] + D-Galactose [extracellular space] + H2O [cytosol] => ADP [cytosol] + D-Galactose [cytosol] + H+ [cytosol] + Phosphate [cytosol]
   Genes: k141_1169_17 or (k141_1400_10 and k141_1400_8 and k141_1400_9)
   MetaNetX MNXR100023

69. D galactose transport in via proton symport
   D-Galactose [extracellular space] + H+ [extracellular space] => D-Galactose [cytosol] + H+ [cytosol]
   Genes: k141_1487_33 or k141_1487_76 or k141_1599_66 or k141_590_84
   Rhea 29019, 29020; MetaNetX MNXR100026

70. D-glucosamine transport via PEP:Pyr PTS
   D-Glucosamine [extracellular space] + Phosphoenolpyruvate [cytosol] => D-Glucosamine 6-phosphate [cytosol] + Pyruvate [cytosol]
   Genes: k141_1391_11 or k141_1466_14 or k141_244_55 or (k141_1409_33 and k141_1466_14)
   MetaNetX MNXR100034

71. Gamma butyrobetaine transport in via ABC system
   ATP [cytosol] + Gamma-butyrobetaine [extracellular space] + H2O [cytosol] => ADP [cytosol] + Gamma-butyrobetaine [cytosol] + H+ [cytosol] + Phosphate [cytosol]
   Genes: k141_227_13 and k141_227_14
   MetaNetX MNXR100052

72. D-gluconate transport via proton symport, reversible
   D-Gluconate [extracellular space] + H+ [extracellular space] => D-Gluconate [cytosol] + H+ [cytosol]
   Genes: k141_1116_73 or k141_244_83
   Rhea 28831, 28832; MetaNetX MNXR100209

73. D-glucuronate transport via proton symport, reversible
   D-Glucuronate [extracellular space] + H+ [extracellular space] => D-Glucuronate [cytosol] + H+ [cytosol]
   Genes: k141_1464_2 or k141_244_122
   Rhea 28955, 28956; MetaNetX MNXR100234

74. D-glucose transport via ABC system, EC 3.6.3.17
   ATP [cytosol] + D-Glucose [extracellular space] + H2O [cytosol] => ADP [cytosol] + D-Glucose [cytosol] + H+ [cytosol] + Phosphate [cytosol]
   Genes: k141_1116_109 or (k141_1400_8 and k141_1543_65) or (k141_1116_108 and k141_1116_110 and k141_1400_8) or (k141_1400_10 and k141_1400_8 and k141_1400_9)
   MetaNetX MNXR100236

75. D-glucose transport via PEP:Pyr PTS
   D-Glucose [extracellular space] + Phosphoenolpyruvate [cytosol] => D-Glucose 6-phosphate [cytosol] + Pyruvate [cytosol]
   Genes: k141_244_55 or (k141_1318_44 and k141_1466_14) or (k141_1409_33 and k141_1466_14) or (k141_1466_14 and k141_590_126) or (k141_1466_14 and k141_590_127) or (k141_1466_14 and k141_590_128) or (k141_1466_15 and k141_1487_60) or (k141_1318_44 and k141_1383_76 and k141_1466_14)
   MetaNetX MNXR100237

76. L-glutamine transport via ABC system, EC 3.6.3.21
   ATP [cytosol] + L-Glutamine [extracellular space] + H2O [cytosol] => ADP [cytosol] + L-Glutamine [cytosol] + H+ [cytosol] + Phosphate [cytosol]
   Genes: k141_1318_177 or k141_1421_73 or k141_590_220 or k141_590_221 or k141_829_22 or (k141_1409_16 and k141_691_123) or (k141_1421_71 and k141_829_22) or (k141_1421_72 and k141_1421_73) or (k141_1421_73 and k141_590_221 and k141_590_223) or (k141_130_1 and k141_1421_71 and k141_1421_72 and k141_590_221)
   Rhea 29895, 29896; MetaNetX MNXR100258

77. Glucan transport via ATP transporter
   ATP [cytosol] + Beta-1,3/1,4-glucan (Barley, n=6, Glc beta1->3,4 Glc) [extracellular space] + H2O [cytosol] => ADP [cytosol] + Beta-1,3/1,4-glucan (Barley, n=6, Glc beta1->3,4 Glc) [cytosol] + H+ [cytosol] + Phosphate [cytosol]
   Genes: k141_1241_11
   MetaNetX MNXR100279

78. Glucan transport via ATP transporter
   ATP [cytosol] + Beta-1,3/1,4-glucan (Barley, n=4, Glc beta1->3,4 Glc) [extracellular space] + H2O [cytosol] => ADP [cytosol] + Beta-1,3/1,4-glucan (Barley, n=4, Glc beta1->3,4 Glc) [cytosol] + H+ [cytosol] + Phosphate [cytosol]
   Genes: k141_1241_11
   MetaNetX MNXR100280

79. L-glutamate transport via ABC system, EC 3.6.3.21
   ATP [cytosol] + L-Glutamate [extracellular space] + H2O [cytosol] => ADP [cytosol] + L-Glutamate [cytosol] + H+ [cytosol] + Phosphate [cytosol]
   Genes: k141_1318_177 or k141_1421_73 or k141_590_220 or k141_590_221 or (k141_1421_72 and k141_1421_73) or (k141_590_220 and k141_590_221) or (k141_1409_16 and k141_1409_17 and k141_1409_18)
   Rhea 29035, 29036; MetaNetX MNXR100299

80. L glutamate transport via proton symport  reversible
   L-Glutamate [extracellular space] + H+ [extracellular space] => L-Glutamate [cytosol] + H+ [cytosol]
   Genes: k141_1169_24 or k141_1237_12 or k141_201_127 or k141_590_84
   MetaNetX MNXR100300

81. Na+/glutamate symport
   L-Glutamate [extracellular space] + Sodium [extracellular space] => L-Glutamate [cytosol] + Sodium [cytosol]
   Genes: k141_1237_12 or k141_201_127 or k141_525_20 or k141_590_38
   Rhea 29031, 29032; MetaNetX MNXR100285

82. Glycerol 3 phosphate transport in via proton symport
   Glycerol 3-phosphate [extracellular space] + H+ [extracellular space] => Glycerol 3-phosphate [cytosol] + H+ [cytosol]
   Genes: k141_691_54
   MetaNetX MNXR100309

83. Glycine betaine transport via ABC system
   ATP [cytosol] + Glycine betaine [extracellular space] + H2O [cytosol] => ADP [cytosol] + Glycine betaine [cytosol] + H+ [cytosol] + Phosphate [cytosol]
   Genes: k141_227_14 or (k141_227_13 and k141_227_14) or (k141_244_23 and k141_244_24) or (k141_227_14 and k141_227_15 and k141_244_23)
   Rhea 32783, 32784; MetaNetX MNXR100314

84. Glycine betaine transport via proton symport, reversible
   Glycine betaine [extracellular space] + H+ [extracellular space] => Glycine betaine [cytosol] + H+ [cytosol]
   Genes: k141_1259_2
   MetaNetX MNXR100315

85. Sn-Glycerol 3-phosphate transport via ABC system, EC 3.6.3.20
   ATP [cytosol] + Glycerol 3-phosphate [extracellular space] + H2O [cytosol] => ADP [cytosol] + Glycerol 3-phosphate [cytosol] + H+ [cytosol] + Phosphate [cytosol]
   Genes: (k141_1116_108 and k141_1116_109) or (k141_1116_110 and k141_1116_111)
   Rhea 21668, 21669; MetaNetX MNXR100320

86. Glycerol-3-phosphate : phosphate antiporter
   Glycerol 3-phosphate [extracellular space] + Phosphate [cytosol] => Glycerol 3-phosphate [cytosol] + Phosphate [extracellular space]
   Genes: k141_153_8 or k141_691_54 or k141_870_21
   Rhea 29015, 29016; MetaNetX MNXR100321

87. Gly-Cys ABC transporters
   ATP [cytosol] + Gly-Cys [extracellular space] + H2O [cytosol] => ADP [cytosol] + Gly-Cys [cytosol] + Phosphate [cytosol]
   Genes: k141_1383_62

88. Dipeptide transport via ABC system gly-gln
   ATP [cytosol] + Gly-Gln [extracellular space] + H2O [cytosol] => ADP [cytosol] + Gly-Gln [cytosol] + H+ [cytosol] + Phosphate [cytosol]
   Genes: k141_1383_62

89. Tripeptide transport
   ATP [cytosol] + Glycine-glycine-glutamine tripeptide [extracellular space] + H2O [cytosol] => ADP [cytosol] + Glycine-glycine-glutamine tripeptide [cytosol] + H+ [cytosol] + Phosphate [cytosol]
   Genes: k141_1383_62

90. Gly-Leu ABC transporters
   ATP [cytosol] + Gly-Leu [extracellular space] + H2O [cytosol] => ADP [cytosol] + Gly-Leu [cytosol] + Phosphate [cytosol]
   Genes: k141_1383_62

91. Dipeptide transport via ABC system gly-met
   ATP [cytosol] + Gly-Met [extracellular space] + H2O [cytosol] => ADP [cytosol] + Gly-Met [cytosol] + H+ [cytosol] + Phosphate [cytosol]
   Genes: k141_1383_62

92. Gly-Phe ABC transporters
   ATP [cytosol] + Gly-Phe [extracellular space] + H2O [cytosol] => ADP [cytosol] + Gly-Phe [cytosol] + Phosphate [cytosol]
   Genes: k141_1383_62

93. Gly-Try ABC transporters
   ATP [cytosol] + Gly-Tyr [extracellular space] + H2O [cytosol] => ADP [cytosol] + Gly-Tyr [cytosol] + Phosphate [cytosol]
   Genes: k141_1383_62

94. Glycine transport via ABC system
   ATP [cytosol] + Glycine [periplasm] + H2O [cytosol] => ADP [cytosol] + Glycine [cytosol] + H+ [cytosol] + Phosphate [cytosol]
   Genes: (k141_1116_113 and k141_1116_114 and k141_1116_115) or (k141_130_1 and k141_130_2 and k141_130_3 and k141_130_4)
   MetaNetX MNXR100367

95. Glutathione transport
   ATP [cytosol] + Reduced glutathione [extracellular space] + H2O [cytosol] => ADP [cytosol] + Reduced glutathione [cytosol] + H+ [cytosol] + Phosphate [cytosol]
   Genes: (k141_1421_50 and k141_857_7) or (k141_590_220 and k141_590_221) or (k141_590_221 and k141_691_121) or (k141_1116_138 and k141_1241_11 and k141_1421_50 and k141_1543_46) or (k141_1116_138 and k141_1421_50 and k141_1543_45 and k141_1543_46) or (k141_1241_11 and k141_1421_47 and k141_1421_50 and k141_1543_46) or (k141_1241_11 and k141_1421_50 and k141_1543_44 and k141_1543_46) or (k141_1421_47 and k141_1421_50 and k141_1543_45 and k141_1543_46) or (k141_1421_50 and k141_1543_44 and k141_1543_45 and k141_1543_46)

96. H2s transport (diffusion)
   Hydrogen sulfide [cytosol] <=> Hydrogen sulfide [extracellular space]
   Genes: none (spontaneous)
   MetaNetX MNXR100494

97. Hexadecanoate transport via proton symport
   H+ [periplasm] + Hexadecanoate (n-C16:0) [periplasm] => H+ [cytosol] + Hexadecanoate (n-C16:0) [cytosol]
   Genes: k141_691_160
   MetaNetX MNXR100583

98. Heme transport via ABC system, EC 3.6.3.41
   ATP [cytosol] + H2O [cytosol] + Protoheme [extracellular space] => ADP [cytosol] + H+ [cytosol] + Protoheme [cytosol] + Phosphate [cytosol]
   Genes: k141_457_6 or k141_691_10 or (k141_457_5 and k141_457_6)
   Rhea 19261, 19262; MetaNetX MNXR100597

99. Hexanesulfonate transport via ABC system
   ATP [cytosol] + H2O [cytosol] + Hexanesulfonate [extracellular space] => ADP [cytosol] + H+ [cytosol] + Hexanesulfonate [cytosol] + Phosphate [cytosol]
   Genes: k141_1410_21 and k141_78_26
   MetaNetX MNXR100620

100. Mercury transport
   Mercury charged 2 [extracellular space] <=> Mercury charged 2 [cytosol]
   Rhea 32815, 32816; MetaNetX MNXR100625

101. L-histidine transport via ABC system, EC 3.6.3.21
   ATP [cytosol] + H2O [cytosol] + L-Histidine [extracellular space] => ADP [cytosol] + H+ [cytosol] + L-Histidine [cytosol] + Phosphate [cytosol]
   Genes: k141_1318_177 or k141_1421_73 or k141_590_220 or k141_590_221 or k141_691_121 or k141_691_122 or k141_691_123 or k141_691_125
   Rhea 29891, 29892; MetaNetX MNXR100644

102. L histidine reversible transport via proton symport
   H+ [extracellular space] + L-Histidine [extracellular space] => H+ [cytosol] + L-Histidine [cytosol]
   Genes: k141_1169_24
   Rhea 37047, 37048; MetaNetX MNXR100645

103. Hydroxymethl pyrimidine phosphate ABC transport
   4-Amino-5-hydroxymethyl-2-methylpyrimidine [extracellular space] + ATP [cytosol] + H2O [cytosol] => 4-Amino-5-hydroxymethyl-2-methylpyrimidine [cytosol] + ADP [cytosol] + H+ [cytosol] + Phosphate [cytosol]
   Genes: k141_1421_62

104. Ydroxyphenylacetate transport in via proton symporter
   4-Hydroxyphenylacetate [extracellular space] + H+ [extracellular space] => 4-Hydroxyphenylacetate [cytosol] + H+ [cytosol]
   Genes: k141_691_42
   MetaNetX MNXR95020

105. Hydroquinone transport inout via proton symport
   H+ [extracellular space] + Hydroquinone [extracellular space] <=> H+ [cytosol] + Hydroquinone [cytosol]
   MetaNetX MNXR100703

106. L-isoleucine transport via ABC system
   ATP [cytosol] + H2O [cytosol] + L-Isoleucine [extracellular space] => ADP [cytosol] + H+ [cytosol] + L-Isoleucine [cytosol] + Phosphate [cytosol]
   Genes: k141_1318_177 or k141_1421_73 or k141_590_220 or k141_590_221 or (k141_1116_113 and k141_1116_114 and k141_1116_115 and k141_1116_116)
   Rhea 29819, 29820; MetaNetX MNXR100821

107. L isoleucine reversible transport via proton symport
   H+ [extracellular space] + L-Isoleucine [extracellular space] => H+ [cytosol] + L-Isoleucine [cytosol]
   Genes: k141_1420_15
   MetaNetX MNXR100822

108. Inositol transport in via ABC transport
   ATP [cytosol] + H2O [cytosol] + Myo-Inositol [extracellular space] => ADP [cytosol] + H+ [cytosol] + Myo-Inositol [cytosol] + Phosphate [cytosol]
   Genes: k141_1543_65
   MetaNetX MNXR100846

109. Inositol transport in via proton symport
   H+ [extracellular space] + Myo-Inositol [extracellular space] => H+ [cytosol] + Myo-Inositol [cytosol]
   Genes: k141_1487_33 or k141_1599_66 or k141_66_16
   MetaNetX MNXR100841

110. Inosine transport in via proton symport
   H+ [extracellular space] + Inosine [extracellular space] => H+ [cytosol] + Inosine [cytosol]
   Genes: k141_880_18
   Rhea 29963, 29964; MetaNetX MNXR100850

111. Isethionate transport via ABC system
   ATP [cytosol] + H2O [cytosol] + Isethionate [extracellular space] => ADP [cytosol] + H+ [cytosol] + Isethionate [cytosol] + Phosphate [cytosol]
   Genes: k141_1410_21 and k141_78_26
   MetaNetX MNXR100880

112. Lactose transport via ABC system (import)
   ATP [cytosol] + H2O [cytosol] + Lactose [extracellular space] => ADP [cytosol] + H+ [cytosol] + Lactose [cytosol] + Phosphate [cytosol]
   Genes: k141_1116_109 or k141_1543_45 or (k141_1116_109 and k141_1116_110)
   MetaNetX MNXR101024

113. Cysteate transport via ABC system
   L-Cysteate [extracellular space] + ATP [cytosol] + H2O [cytosol] => L-Cysteate [cytosol] + ADP [cytosol] + H+ [cytosol] + Phosphate [cytosol]
   Genes: k141_1410_21 and k141_78_26
   MetaNetX MNXR101033

114. L-leucine transport via ABC system
   ATP [cytosol] + H2O [cytosol] + L-Leucine [extracellular space] => ADP [cytosol] + H+ [cytosol] + L-Leucine [cytosol] + Phosphate [cytosol]
   Genes: k141_1318_177 or k141_1421_73 or k141_590_220 or k141_590_221 or (k141_1116_113 and k141_1116_114 and k141_1116_115 and k141_1116_116)
   Rhea 29807, 29808; MetaNetX MNXR101054

115. L-leucine transport in via sodium symport
   L-Leucine [periplasm] + Sodium [periplasm] <=> L-Leucine [cytosol] + Sodium [cytosol]
   Genes: k141_1420_15
   Rhea 29263, 29264; MetaNetX MNXR101056

116. L leucine reversible transport via proton symport
   H+ [extracellular space] + L-Leucine [extracellular space] => H+ [cytosol] + L-Leucine [cytosol]
   Genes: k141_1420_15
   MetaNetX MNXR101055

117. Lipoate transport via proton symport
   H+ [extracellular space] + Lipoate [extracellular space] => H+ [cytosol] + Lipoate [cytosol]
   Genes: k141_869_26

118. Laminoribiose transport via ABC-transporter
   ATP [cytosol] + H2O [cytosol] + Laminaribiose [extracellular space] => ADP [cytosol] + H+ [cytosol] + Laminaribiose [cytosol] + Phosphate [cytosol]
   Genes: (k141_1543_45 and k141_857_9) or (k141_1400_10 and k141_1400_8 and k141_1400_9)
   MetaNetX MNXR101099

Subsystem: Transport